Transport in an organism or community that the file does not name
Subsystem of gaz_fluxes_update (AzizBenA/iABA974_SoF1_GEM), a genome-scale metabolic model of an organism or community that the file does not name. It holds 107 reactions and 88 genes.
The model file names no subsystems; reactions are grouped by the subsystem or pathway that their identifiers have in BiGG, VMH, KEGG or MetaCyc, so a group may be only a fragment of its pathway.

- 2-Phosphoglycolate [extracellular space] + H+ [extracellular space] <=> 2-Phosphoglycolate [cytosol] + H+ [cytosol]. 2 Phosphoglycolate transport inout via proton symport, no gene assigned.
- 3 CMP [extracellular space] + H+ [extracellular space] => 3 CMP [cytosol] + H+ [cytosol]. 3  CMP transport in via proton symport, no gene assigned.
- 4-Hydroxy-benzyl alcohol [extracellular space] <=> 4-Hydroxy-benzyl alcohol [cytosol]. MNXR68734, no gene assigned.
- Trans 4 Hydroxy L proline [extracellular space] <=> Trans 4 Hydroxy L proline [cytosol]. Trans-4-Hydroxy-L-proline transport (transport mechanism unknown - evidence from biolog data), no gene assigned.
- N-Acetyl-D-glucosamine [extracellular space] + Phosphoenolpyruvate [cytosol] => N-Acetyl-D-glucosamine 6-phosphate [cytosol] + Pyruvate [cytosol]. N-Acetyl-D-glucosamine transport via PEP:Pyr PTS, encoded by AAFOLC_03625.
- D-Galactose [extracellular space] + Phosphoenolpyruvate [cytosol] <=> D-Galactose 6-phosphate [cytosol] + Pyruvate [cytosol]. Galactose transport via PTS, encoded by AAFOLC_03625.
- L-Alanine [extracellular space] + ATP [cytosol] + H2O [cytosol] => ADP [cytosol] + L-Alanine [cytosol] + H+ [cytosol] + Phosphate [cytosol]. L-alanine transport via ABC system, encoded by AAFOLC_05565 or AAFOLC_08165 or AAFOLC_11340 or (AAFOLC_11125 and AAFOLC_11135 and AAFOLC_11140 and AAFOLC_13235 and AAFOLC_22255).
- Arbutin 6-phosphate [extracellular space] <=> Arbutin 6-phosphate [cytosol]. ARBT6Pt, no gene assigned.
- Arbutin [extracellular space] + Phosphoenolpyruvate [cytosol] => Arbutin 6-phosphate [cytosol] + Pyruvate [cytosol]. Arbutin transport via PEPPyr PTS, encoded by AAFOLC_03625.
- L-Arabinose [extracellular space] + H+ [extracellular space] => L-Arabinose [cytosol] + H+ [cytosol]. L-arabinose transport via proton symport, encoded by AAFOLC_18785.
- L-Ascorbate [extracellular space] + Phosphoenolpyruvate [cytosol] => L-ascorbate-6-phosphate [cytosol] + Pyruvate [cytosol]. L-ascorbate transport via PEP:Pyr PTS, encoded by AAFOLC_03625.
- Arsenite [cytosol] <=> Arsenite [extracellular space]. Arsenite transport via diffusion (extracellular to cytoplasm), no gene assigned.
- L-Aspartate [extracellular space] + ATP [cytosol] + H2O [cytosol] => ADP [cytosol] + L-Aspartate [cytosol] + H+ [cytosol] + Phosphate [cytosol]. L-aspartate transport via ABC system (EC 3.6.3.21), encoded by AAFOLC_05565 or AAFOLC_08165 or AAFOLC_11340 or AAFOLC_13355 or (AAFOLC_08160 and AAFOLC_08170).
- ATP [cytosol] + Calcium [cytosol] + H2O [cytosol] => ADP [cytosol] + Calcium [extracellular space] + H+ [cytosol] + Phosphate [cytosol]. Calcium efflux  via ABC system (EC 3.6.3.8), encoded by AAFOLC_10735.
- 2 Ferrocytochrome c C42H53FeN8O6S2 [cytosol] + Hydrogen peroxide [periplasm] => 2 Ferricytochrome c C42H52FeN8O6S2 [cytosol] + 2 H2O [periplasm]. Cytochrome c peroxidase, encoded by AAFOLC_18100.
- ATP [cytosol] + Cadmium [cytosol] + H2O [cytosol] => ADP [cytosol] + Cadmium [extracellular space] + H+ [cytosol] + Phosphate [cytosol]. Cadmium transport out via ABC system (EC 3.6.3.3, 3.6.3.46), encoded by AAFOLC_00825.
- Cadmium [cytosol] + H+ [extracellular space] + Potassium [extracellular space] => Cadmium [extracellular space] + H+ [cytosol] + Potassium [cytosol]. Cadminum transport out via antiport, encoded by AAFOLC_10860.
- ATP [cytosol] + Choline [extracellular space] + H2O [cytosol] => ADP [cytosol] + Choline [cytosol] + H+ [cytosol] + Phosphate [cytosol]. Choline transport via ABC system, encoded by AAFOLC_16870.
- ATP [cytosol] + Choline sulfate [extracellular space] + H2O [cytosol] => ADP [cytosol] + Choline sulfate [cytosol] + H+ [cytosol] + Phosphate [cytosol]. Choline sulfate transport in via ABC system, encoded by AAFOLC_16870.
- CoA [extracellular space] <=> CoA [cytosol]. COAt, no gene assigned.
- ATP [cytosol] + Co2+ [extracellular space] + H2O [cytosol] => ADP [cytosol] + Co2+ [cytosol] + H+ [cytosol] + Phosphate [cytosol]. Cobalt transport via ABC system, encoded by AAFOLC_04395 or AAFOLC_17405.
- ATP [cytosol] + L-Carnitine [extracellular space] + H2O [cytosol] => ADP [cytosol] + L-Carnitine [cytosol] + H+ [cytosol] + Phosphate [cytosol]. L-carnitine transport via ABC system, encoded by AAFOLC_16870.
- Cytosine [extracellular space] + H+ [extracellular space] => Cytosine [cytosol] + H+ [cytosol]. Cytosine transport in via proton symport, no gene assigned.
- ATP [cytosol] + L-Cysteine [extracellular space] + H2O [cytosol] => ADP [cytosol] + L-Cysteine [cytosol] + H+ [cytosol] + Phosphate [cytosol]. L-cysteine transport via ABC system (EC 3.6.3.21), encoded by AAFOLC_05565 or AAFOLC_08160 or AAFOLC_08165 or AAFOLC_11340.
- Chloride [extracellular space] <=> Chloride [cytosol]. Major Facilitator(MFS) TCDB:2.A.1.14.6, encoded by AAFOLC_15160.
- D-Alanine [extracellular space] + H+ [extracellular space] => D-Alanine [cytosol] + H+ [cytosol]. D-alanine transport via proton symport, encoded by AAFOLC_21610.
- Dextrin [extracellular space] + H+ [extracellular space] => Dextrin [cytosol] + H+ [cytosol]. Dextrin transport in via proton symport, no gene assigned.
- ATP [cytosol] + Cys Gly [extracellular space] + H2O [cytosol] => ADP [cytosol] + Cys Gly [cytosol] + H+ [cytosol] + Phosphate [cytosol]. Dipeptide transport via ABC system  cgly, encoded by AAFOLC_10565.
- 5'-deoxyribose [cytosol] => 5'-deoxyribose [extracellular space]. 5-Deoxy-D-ribose transport by diffusion, no gene assigned.
- 1-deoxy-D-xylulose [extracellular space] <=> 1-deoxy-D-xylulose [periplasm]. 1-deoxy-d-xyluose transport, no gene assigned.
- ATP [cytosol] + Fe2+ [extracellular space] + H2O [cytosol] => ADP [cytosol] + Fe2+ [cytosol] + H+ [cytosol] + Phosphate [cytosol]. Iron (II) transport via ABC system, encoded by AAFOLC_14305 or AAFOLC_14315.
- ATP [cytosol] + Iron (Fe3+) [extracellular space] + H2O [cytosol] => ADP [cytosol] + Iron (Fe3+) [cytosol] + H+ [cytosol] + Phosphate [cytosol]. Iron (III) transport via ABC system (EC 3.6.3.30), encoded by AAFOLC_10775.
- Folate [extracellular space] + H+ [extracellular space] => Folate [cytosol] + H+ [cytosol]. Folate transport via proton simport, no gene assigned.
- Formate [extracellular space] + H+ [extracellular space] => Formate [cytosol] + H+ [cytosol]. Formate transport in via proton symport, encoded by AAFOLC_05845.
- D-Fructose [extracellular space] + Phosphoenolpyruvate [cytosol] => D-Fructose 1-phosphate [cytosol] + Pyruvate [cytosol]. D-fructose transport via PEP:Pyr PTS, encoded by AAFOLC_03625.
- Galactitol [extracellular space] + Phosphoenolpyruvate [cytosol] => Galactitol 1-phosphate [cytosol] + Pyruvate [cytosol]. Galactitol transport via PEP:Pyr PTS, encoded by AAFOLC_03625.
- D-Galacturonate [extracellular space] + H+ [extracellular space] => D-Galacturonate [cytosol] + H+ [cytosol]. D-galacturonate transport via proton symport, reversible, encoded by AAFOLC_22395.
- ATP [cytosol] + D-Galactose [extracellular space] + H2O [cytosol] => ADP [cytosol] + D-Galactose [cytosol] + H+ [cytosol] + Phosphate [cytosol]. D-galactose transport via ABC system (EC 3.6.3.17), encoded by AAFOLC_20365.
- D-Glucosamine [extracellular space] + Phosphoenolpyruvate [cytosol] => D-Glucosamine 6-phosphate [cytosol] + Pyruvate [cytosol]. D-glucosamine transport via PEP:Pyr PTS, encoded by AAFOLC_03625.
- D-Glucuronate [extracellular space] + H+ [extracellular space] => D-Glucuronate [cytosol] + H+ [cytosol]. D-glucuronate transport via proton symport, reversible, encoded by AAFOLC_22395.
- ATP [cytosol] + D-Glucose [extracellular space] + H2O [cytosol] => ADP [cytosol] + D-Glucose [cytosol] + H+ [cytosol] + Phosphate [cytosol]. D-glucose transport via ABC system (EC 3.6.3.17), encoded by AAFOLC_20365 or (AAFOLC_10475 and AAFOLC_18785) or (AAFOLC_18785 and AAFOLC_20350) or (AAFOLC_00275 and AAFOLC_00280 and AAFOLC_18795).
- D-Glucose [extracellular space] + Phosphoenolpyruvate [cytosol] => D-Glucose 6-phosphate [cytosol] + Pyruvate [cytosol]. D-glucose transport via PEP:Pyr PTS, encoded by AAFOLC_03625.
- ATP [cytosol] + L-Glutamine [extracellular space] + H2O [cytosol] => ADP [cytosol] + L-Glutamine [cytosol] + H+ [cytosol] + Phosphate [cytosol]. L-glutamine transport via ABC system (EC 3.6.3.21), encoded by AAFOLC_05565 or AAFOLC_08165 or AAFOLC_11340 or AAFOLC_20490 or (AAFOLC_05570 and AAFOLC_11340) or (AAFOLC_08170 and AAFOLC_11340).
- ATP [cytosol] + L-Glutamate [extracellular space] + H2O [cytosol] => ADP [cytosol] + L-Glutamate [cytosol] + H+ [cytosol] + Phosphate [cytosol]. L-glutamate transport via ABC system (EC 3.6.3.21), encoded by AAFOLC_05565 or AAFOLC_08160 or AAFOLC_08165 or AAFOLC_11340 or AAFOLC_13355 or (AAFOLC_08160 and AAFOLC_08170).
- ATP [cytosol] + Glycine betaine [extracellular space] + H2O [cytosol] => ADP [cytosol] + Glycine betaine [cytosol] + H+ [cytosol] + Phosphate [cytosol]. Glycine betaine transport via ABC system, encoded by AAFOLC_16870.
- ATP [cytosol] + Glycerol 3-phosphate [extracellular space] + H2O [cytosol] => ADP [cytosol] + Glycerol 3-phosphate [cytosol] + H+ [cytosol] + Phosphate [cytosol]. Sn-Glycerol 3-phosphate transport via ABC system (EC 3.6.3.20), encoded by (AAFOLC_10475 and AAFOLC_18795) or (AAFOLC_10485 and AAFOLC_18785).
- ATP [cytosol] + Glycine [periplasm] + H2O [cytosol] => ADP [cytosol] + Glycine [cytosol] + H+ [cytosol] + Phosphate [cytosol]. Glycine transport via ABC system, encoded by (AAFOLC_12985 and AAFOLC_12990 and AAFOLC_12995 and AAFOLC_13000) or (AAFOLC_05885 and AAFOLC_05895 and AAFOLC_05900 and AAFOLC_05910 and AAFOLC_11090).
- ATP [cytosol] + Reduced glutathione [extracellular space] + H2O [cytosol] => ADP [cytosol] + Reduced glutathione [cytosol] + H+ [cytosol] + Phosphate [cytosol]. Glutathione transport, encoded by AAFOLC_08160 or AAFOLC_17450.
- Hydrogen sulfide [cytosol] <=> Hydrogen sulfide [extracellular space]. H2s transport (diffusion), spontaneous (no gene).
- ATP [cytosol] + H2O [cytosol] + Bicarbonate [extracellular space] => ADP [cytosol] + H+ [cytosol] + Bicarbonate [cytosol] + Phosphate [cytosol]. Bicarbonate transport via ABC, encoded by AAFOLC_03065.
- ATP [cytosol] + H2O [cytosol] + Protoheme [extracellular space] => ADP [cytosol] + H+ [cytosol] + Protoheme [cytosol] + Phosphate [cytosol]. Heme transport via ABC system (EC 3.6.3.41), encoded by AAFOLC_09640.
- ATP [cytosol] + H2O [cytosol] + Hexanesulfonate [extracellular space] => ADP [cytosol] + H+ [cytosol] + Hexanesulfonate [cytosol] + Phosphate [cytosol]. Hexanesulfonate transport via ABC system, encoded by AAFOLC_07310 and AAFOLC_11255.
- ATP [cytosol] + H2O [cytosol] + L-Histidine [extracellular space] => ADP [cytosol] + H+ [cytosol] + L-Histidine [cytosol] + Phosphate [cytosol]. L-histidine transport via ABC system (EC 3.6.3.21), encoded by AAFOLC_05565 or AAFOLC_08165 or AAFOLC_11340.
- 4-Hydroxyphenylacetate [extracellular space] + H+ [extracellular space] => 4-Hydroxyphenylacetate [cytosol] + H+ [cytosol]. Ydroxyphenylacetate transport in via proton symporter, no gene assigned.
- ATP [cytosol] + H2O [cytosol] + L-Isoleucine [extracellular space] => ADP [cytosol] + H+ [cytosol] + L-Isoleucine [cytosol] + Phosphate [cytosol]. L-isoleucine transport via ABC system, encoded by AAFOLC_05565 or AAFOLC_08165 or AAFOLC_11340 or (AAFOLC_11125 and AAFOLC_11135 and AAFOLC_11140 and AAFOLC_13235 and AAFOLC_22255).
- H+ [extracellular space] + Myo-Inositol [extracellular space] => H+ [cytosol] + Myo-Inositol [cytosol]. Inositol transport in via proton symport, encoded by AAFOLC_10000.
- ATP [cytosol] + H2O [cytosol] + Potassium [extracellular space] => ADP [cytosol] + H+ [cytosol] + Potassium [cytosol] + Phosphate [cytosol]. Potassium ABC transporter (EC 3.6.3.10, 3.6.3.12), encoded by AAFOLC_19085 and AAFOLC_19090 and AAFOLC_19095.
- ATP [cytosol] + H2O [cytosol] + Lactose [extracellular space] => ADP [cytosol] + H+ [cytosol] + Lactose [cytosol] + Phosphate [cytosol]. Lactose transport via ABC system (import), encoded by AAFOLC_10475 and AAFOLC_18785.
- L-Cysteate [extracellular space] + ATP [cytosol] + H2O [cytosol] => L-Cysteate [cytosol] + ADP [cytosol] + H+ [cytosol] + Phosphate [cytosol]. Cysteate transport via ABC system, encoded by AAFOLC_07310 and AAFOLC_11255.
- ATP [cytosol] + H2O [cytosol] + L-Leucine [extracellular space] => ADP [cytosol] + H+ [cytosol] + L-Leucine [cytosol] + Phosphate [cytosol]. L-leucine transport via ABC system, encoded by AAFOLC_05565 or AAFOLC_08165 or AAFOLC_11340 or (AAFOLC_11125 and AAFOLC_11135 and AAFOLC_11140 and AAFOLC_13235 and AAFOLC_22255).
- L-Leucine [periplasm] + Sodium [periplasm] <=> L-Leucine [cytosol] + Sodium [cytosol]. L-leucine transport in via sodium symport, no gene assigned.
- ATP [cytosol] + H2O [cytosol] + Maltoheptaose [extracellular space] => ADP [cytosol] + H+ [cytosol] + Maltoheptaose [cytosol] + Phosphate [cytosol]. MALTHPabc, encoded by AAFOLC_00275 and AAFOLC_00280 and AAFOLC_18795.
- ATP [cytosol] + H2O [cytosol] + Maltohexaose [extracellular space] => ADP [cytosol] + H+ [cytosol] + Maltohexaose [cytosol] + Phosphate [cytosol]. Maltohexaose transport via ABC system, encoded by AAFOLC_20350 and AAFOLC_20365.
- ATP [cytosol] + H2O [cytosol] + Maltotriose [extracellular space] => ADP [cytosol] + H+ [cytosol] + Maltotriose [cytosol] + Phosphate [cytosol]. Maltotriose transport via ABC system (EC 3.6.3), encoded by AAFOLC_20365 or (AAFOLC_20350 and AAFOLC_20365).
- ATP [cytosol] + H2O [cytosol] + Maltose [extracellular space] => ADP [cytosol] + H+ [cytosol] + Maltose [cytosol] + Phosphate [cytosol]. Maltose transport via ABC system (EC 3.6.3.19), encoded by AAFOLC_20350 or AAFOLC_20365 or (AAFOLC_10475 and AAFOLC_18785) or (AAFOLC_18785 and AAFOLC_20350) or (AAFOLC_00275 and AAFOLC_00280 and AAFOLC_18795).
- Maltose [extracellular space] + Phosphoenolpyruvate [cytosol] => Maltose 6'-phosphate [cytosol] + Pyruvate [cytosol]. Maltose transport via PEP:Pyr PTS, encoded by AAFOLC_03625.
- D-Mannose [extracellular space] + Phosphoenolpyruvate [cytosol] => D-Mannose 6-phosphate [cytosol] + Pyruvate [cytosol]. D-mannose transport via PEP:Pyr PTS, encoded by AAFOLC_03625.
- ATP [cytosol] + H2O [cytosol] + Melibiose [extracellular space] => ADP [cytosol] + H+ [cytosol] + Melibiose [cytosol] + Phosphate [cytosol]. Melibiose transport via ABC system (import), encoded by AAFOLC_20365.
- ATP [cytosol] + H2O [cytosol] + D-Methionine [extracellular space] => ADP [cytosol] + H+ [cytosol] + D-Methionine [cytosol] + Phosphate [cytosol]. D-methionine transport via ABC system, encoded by AAFOLC_03900 or AAFOLC_05565.
- ATP [cytosol] + H2O [cytosol] + L methionine R oxide [extracellular space] => ADP [cytosol] + H+ [cytosol] + L methionine R oxide [cytosol] + Phosphate [cytosol]. L methionine R oxide transport via ABC system, encoded by AAFOLC_05565.
- ATP [cytosol] + H2O [cytosol] + L Methionine S oxide [extracellular space] => ADP [cytosol] + H+ [cytosol] + L Methionine S oxide [cytosol] + Phosphate [cytosol]. L methionine S oxide transport via ABC system, encoded by AAFOLC_05565.
- ATP [cytosol] + H2O [cytosol] + L-Methionine [extracellular space] => ADP [cytosol] + H+ [cytosol] + L-Methionine [cytosol] + Phosphate [cytosol]. L-methionine transport via ABC system, encoded by AAFOLC_03900 or AAFOLC_05565 or AAFOLC_08165 or AAFOLC_11340.
- D-Mannitol [extracellular space] + Phosphoenolpyruvate [cytosol] => D-Mannitol 1-phosphate [cytosol] + Pyruvate [cytosol]. Mannitol transport via PEP:Pyr PTS, encoded by AAFOLC_03625.
- ATP [cytosol] + H2O [cytosol] + Manganese [extracellular space] => ADP [cytosol] + H+ [cytosol] + Manganese [cytosol] + Phosphate [cytosol]. Manganese transport via ABC system (EC 3.6.3.35), encoded by AAFOLC_11000 or AAFOLC_11005 or AAFOLC_14405.
- H+ [extracellular space] + Manganese [extracellular space] => H+ [cytosol] + Manganese [cytosol]. Manganese transport in via proton symport, encoded by AAFOLC_04380.
- ATP [cytosol] + H2O [cytosol] + Methanesulfonate [extracellular space] => ADP [cytosol] + H+ [cytosol] + Methanesulfonate [cytosol] + Phosphate [cytosol]. Methanesulfonate transport via ABC system, encoded by AAFOLC_07310 and AAFOLC_11255.
- H+ [periplasm] + Ammonium [periplasm] => H+ [cytosol] + Ammonium [cytosol]. Ammonia ireversible transport (periplasm), encoded by AAFOLC_08485.
- Propanoyl phosphate [extracellular space] <=> Propanoyl phosphate [cytosol]. Propanoyl phosphate transport (transport mechanism unknown - evidence from biolog data), no gene assigned.
- ATP [cytosol] + H2O [cytosol] + L-Proline [extracellular space] => ADP [cytosol] + H+ [cytosol] + Phosphate [cytosol] + L-Proline [cytosol]. L-proline transport via ABC system, encoded by AAFOLC_05565 or AAFOLC_08165 or AAFOLC_11340 or AAFOLC_16870.
- ATP [cytosol] + H2O [cytosol] + Putrescine [extracellular space] => ADP [cytosol] + H+ [cytosol] + Phosphate [cytosol] + Putrescine [cytosol]. Putrescine transport via ABC system (EC 3.6.3.31), encoded by AAFOLC_02605 or AAFOLC_04185 or AAFOLC_07340 or AAFOLC_10280 or (AAFOLC_02605 and AAFOLC_10275) or (AAFOLC_02610 and AAFOLC_10280) or (AAFOLC_10270 and AAFOLC_10275 and AAFOLC_10280).
- Agmatine [periplasm] + Putrescine [cytosol] <=> Agmatine [cytosol] + Putrescine [periplasm]. Agmatine/putrescine antiporter (periplasm), no gene assigned.
- L-Rhamnose [extracellular space] <=> L-Rhamnose [cytosol]. L-Rhamnose transport (transport mechanism unknown - evidence from biolog data), no gene assigned.
- ATP [cytosol] + H2O [cytosol] + L-Rhamnose [extracellular space] => ADP [cytosol] + H+ [cytosol] + Phosphate [cytosol] + L-Rhamnose [cytosol]. L-rhamnose transport (ATP-dependent), encoded by AAFOLC_10560.
- ATP [cytosol] + H2O [cytosol] + L-Serine [periplasm] => ADP [cytosol] + H+ [cytosol] + Phosphate [cytosol] + L-Serine [cytosol]. L-serine transport via ABC system (periplasm), encoded by AAFOLC_05885 and AAFOLC_05895 and AAFOLC_05900 and AAFOLC_05910 and AAFOLC_11090.
- H+ [extracellular space] + Sulfate [extracellular space] => H+ [cytosol] + Sulfate [cytosol]. Sulfate transport in via proton symport, encoded by AAFOLC_04830 or AAFOLC_17025.
- ATP [cytosol] + H2O [cytosol] + Spermidine [extracellular space] => ADP [cytosol] + H+ [cytosol] + Phosphate [cytosol] + Spermidine [cytosol]. Spermidine transport via ABC system (EC 3.6.3.31), encoded by AAFOLC_02605 or AAFOLC_10280 or (AAFOLC_02605 and AAFOLC_10275) or (AAFOLC_10270 and AAFOLC_10275 and AAFOLC_10280).
- ATP [cytosol] + H2O [cytosol] + Sucrose [periplasm] => ADP [cytosol] + H+ [cytosol] + Phosphate [cytosol] + Sucrose [cytosol]. Sucrose ABC transporter (periplasm), encoded by AAFOLC_20350.
- Phosphoenolpyruvate [cytosol] + Sucrose [extracellular space] => Pyruvate [cytosol] + Sucrose 6-phosphate [cytosol]. Sucrose transport via PEP:Pyr PTS, encoded by AAFOLC_03625.
- ATP [cytosol] + H2O [cytosol] + Sulfate [extracellular space] => ADP [cytosol] + H+ [cytosol] + Phosphate [cytosol] + Sulfate [cytosol]. Sulfate transport via ABC system (EC 3.6.3.25), encoded by AAFOLC_07500 or AAFOLC_10775 or AAFOLC_18175 or (AAFOLC_18165 and AAFOLC_18170 and AAFOLC_18175).
- Sulfur [extracellular space] <=> Sulfur [cytosol]. Sulfur diffusion, spontaneous (no gene).
- D-tartrate [extracellular space] <=> D-tartrate [cytosol]. D-tartrate transport (transport mechanism unknown - evidence from biolog data), no gene assigned.
- ATP [cytosol] + H2O [cytosol] + Taurine [extracellular space] => ADP [cytosol] + H+ [cytosol] + Phosphate [cytosol] + Taurine [cytosol]. Taurine transport via ABC system (EC 3.6.3.36), encoded by AAFOLC_01820 or AAFOLC_10120 or AAFOLC_19670 or AAFOLC_19675 or (AAFOLC_07310 and AAFOLC_11255) or (AAFOLC_16870 and AAFOLC_17795).
- ATP [cytosol] + H2O [cytosol] + Trehalose [extracellular space] => ADP [cytosol] + H+ [cytosol] + Phosphate [cytosol] + Trehalose [cytosol]. Trehalose  transport via ABC system, encoded by AAFOLC_00275 and AAFOLC_00280 and AAFOLC_18795.
- Phosphoenolpyruvate [cytosol] + Trehalose [extracellular space] => Pyruvate [cytosol] + Alpha,alpha'-Trehalose 6-phosphate [cytosol]. Trehalose transport via PEP:Pyr PTS (EC 2.7.1.69), encoded by AAFOLC_03625.
- ATP [cytosol] + H2O [cytosol] + Thiosulfate [extracellular space] => ADP [cytosol] + H+ [cytosol] + Phosphate [cytosol] + Thiosulfate [cytosol]. Thiosulfate transport via ABC system (EC 3.6.3.25), encoded by AAFOLC_07500.
- ATP [cytosol] + H2O [cytosol] + L-Valine [extracellular space] => ADP [cytosol] + H+ [cytosol] + Phosphate [cytosol] + L-Valine [cytosol]. L-valine transport via ABC system, encoded by AAFOLC_05565 or AAFOLC_08165 or AAFOLC_11340 or (AAFOLC_11125 and AAFOLC_11135 and AAFOLC_11140 and AAFOLC_13235 and AAFOLC_22255).
- ATP [cytosol] + H2O [cytosol] + D-Xylose [extracellular space] => ADP [cytosol] + H+ [cytosol] + Phosphate [cytosol] + D-Xylose [cytosol]. D-xylose transport via ABC system, encoded by (AAFOLC_01870 and AAFOLC_01880) or (AAFOLC_10560 and AAFOLC_10565).
- H+ [extracellular space] + D-Xylose [extracellular space] => H+ [cytosol] + D-Xylose [cytosol]. D-xylose transport in via proton symport, encoded by AAFOLC_18785.
- H+ [extracellular space] + Potassium [extracellular space] + Zinc [cytosol] => H+ [cytosol] + Potassium [cytosol] + Zinc [extracellular space]. Zinc transport out via antiport, encoded by AAFOLC_10860.
- R Acetoin [extracellular space] + ATP [cytosol] + H2O [cytosol] => R Acetoin [cytosol] + ADP [cytosol] + H+ [cytosol] + Phosphate [cytosol]. Acetoin transport via ABC system, encoded by AAFOLC_02800.
- R Acetoin [cytosol] + ATP [cytosol] + H2O [cytosol] => R Acetoin [extracellular space] + ADP [cytosol] + H+ [cytosol] + Phosphate [cytosol]. Acetoin efflux  via ABC system, encoded by AAFOLC_02800.
- ATP [cytosol] + Copper [extracellular space] + H2O [cytosol] => ADP [cytosol] + Copper [cytosol] + H+ [cytosol] + Phosphate [cytosol]. Copper transport via ABC system (EC 3.6.3.4), encoded by AAFOLC_06590 or AAFOLC_21225.
- ATP [cytosol] + Copper [cytosol] + H2O [cytosol] => ADP [cytosol] + Copper [extracellular space] + H+ [cytosol] + Phosphate [cytosol]. Copper export via ATPase (EC 3.6.3.4), encoded by AAFOLC_06590 or AAFOLC_21225.
- ATP [cytosol] + H2O [cytosol] + Molybdate [extracellular space] => ADP [cytosol] + H+ [cytosol] + Molybdate [cytosol] + Phosphate [cytosol]. Molybdate transport via ABC system (EC 3.6.3.29), encoded by AAFOLC_09745.
- ATP [cytosol] + H2O [cytosol] + Molybdate [cytosol] => ADP [cytosol] + H+ [cytosol] + Molybdate [extracellular space] + Phosphate [cytosol]. T06232b (EC 3.6.3.29), no gene assigned.
- ATP [cytosol] + H2O [cytosol] + D-Ribose [extracellular space] => ADP [cytosol] + H+ [cytosol] + Phosphate [cytosol] + D-Ribose [cytosol]. D-ribose transport via ABC system (EC 3.6.3.17), encoded by AAFOLC_01870 or AAFOLC_01880 or (AAFOLC_01870 and AAFOLC_01875) or (AAFOLC_01870 and AAFOLC_01880) or (AAFOLC_10475 and AAFOLC_18785) or (AAFOLC_18785 and AAFOLC_20350) or (AAFOLC_00275 and AAFOLC_00280 and AAFOLC_18795) or (AAFOLC_01870 and AAFOLC_01880 and AAFOLC_01885).
- ATP [cytosol] + H2O [cytosol] + D-Ribose [cytosol] => ADP [cytosol] + H+ [cytosol] + Phosphate [cytosol] + D-Ribose [extracellular space]. D ribose transport out via ABC system, encoded by AAFOLC_01870 and AAFOLC_01880 and AAFOLC_01885.

Genes: AAFOLC_03625, AAFOLC_02800, AAFOLC_05565, AAFOLC_08165, AAFOLC_11340, AAFOLC_11125, AAFOLC_11135, AAFOLC_11140, AAFOLC_13235, AAFOLC_22255, AAFOLC_18785, AAFOLC_13355, AAFOLC_08160, AAFOLC_08170, AAFOLC_10735, AAFOLC_18100, AAFOLC_00825, AAFOLC_10860, AAFOLC_16870, AAFOLC_04395, AAFOLC_17405, AAFOLC_15160, AAFOLC_06590, AAFOLC_21225, AAFOLC_21610, AAFOLC_10565, AAFOLC_14305, AAFOLC_14315, AAFOLC_10775, AAFOLC_05845, AAFOLC_22395, AAFOLC_20365, AAFOLC_10475, AAFOLC_20350, AAFOLC_00275, AAFOLC_00280, AAFOLC_18795, AAFOLC_20490, AAFOLC_05570, AAFOLC_10485, AAFOLC_12985, AAFOLC_12990, AAFOLC_12995, AAFOLC_13000, AAFOLC_05885, AAFOLC_05895, AAFOLC_05900, AAFOLC_05910, AAFOLC_11090, AAFOLC_17450, AAFOLC_03065, AAFOLC_09640, AAFOLC_07310, AAFOLC_11255, AAFOLC_10000, AAFOLC_19085, AAFOLC_19090, AAFOLC_19095, AAFOLC_03900, AAFOLC_11000, AAFOLC_11005, AAFOLC_14405, AAFOLC_04380, AAFOLC_09745, AAFOLC_08485, AAFOLC_02605, AAFOLC_04185, AAFOLC_07340, AAFOLC_10280, AAFOLC_10275, AAFOLC_02610, AAFOLC_10270, AAFOLC_01870, AAFOLC_01880, AAFOLC_01875, AAFOLC_01885, AAFOLC_10560, AAFOLC_04830, AAFOLC_17025, AAFOLC_07500, AAFOLC_18175, AAFOLC_18165, AAFOLC_18170, AAFOLC_01820, AAFOLC_10120, AAFOLC_19670, AAFOLC_19675, AAFOLC_17795